One subsystem of HT29 (SysBioChalmers/EnzymeConstrained_humanModels), a genome-scale metabolic model of Homo sapiens: 375 reactions and 56 genes (part 2 of 2).

reaction | equation | compartment | EC | gene rule | PMID
Heptadecanoate Transport into the Mitochondria | heptadecanoylcarnitine [cytosol] <=> heptadecanoylcarnitine [mitochondria] | several | 1.1.1.88 | SLC25A20 | 14598172
Lecithin-Cholesterol Acyltransferase | cholesterol + PC-LD pool => cholesterol-ester pool + 2-lysolecithin pool | extracellular | 2.3.1.43 | LCAT | 11435418, 11966470
Transport into the Mitochondria (Carnitine) | (6Z,9Z)-octadecadienoylcarnitine [cytosol] <=> (6Z,9Z)-octadecadienoylcarnitine [mitochondria] | several | 4.4.1.5 | SLC25A20 | -
Transport into the Mitochondria (Carnitine) | linoleic-carnitine [cytosol] <=> linoleic-carnitine [mitochondria] | several | - | SLC25A20 | -
Carnitine O-Palmitoyltransferase | L-carnitine + linolenoyl-CoA <=> CoA + Alpha-Linolenyl Carnitine | cytosol | 2.3.1.21 | CPT1A or CPT1B | -
Transport into the Mitochondria (Carnitine) | Alpha-Linolenyl Carnitine [cytosol] <=> Alpha-Linolenyl Carnitine [mitochondria] | several | - | SLC25A20 | -
Transport into the Mitochondria (Carnitine) | gamma-linolenoylcarnitine [cytosol] <=> gamma-linolenoylcarnitine [mitochondria] | several | - | SLC25A20 | -
Transport into the Mitochondria from Cytosol (Carnitine) | O-propanoylcarnitine [cytosol] <=> O-propanoylcarnitine [mitochondria] | several | - | SLC25A20 | 7654220
Pentadecanoate Transport into the Mitochondria | pentadecanoylcarnitine [cytosol] <=> pentadecanoylcarnitine [mitochondria] | several | 4.2.1.17 | SLC25A20 | 14598172
Transport into the Mitochondria (Carnitine) | (6Z,9Z,12Z,15Z)-octadecatetraenoylcarnitine [cytosol] <=> (6Z,9Z,12Z,15Z)-octadecatetraenoylcarnitine [mitochondria] | several | 2.4.99.7 | SLC25A20 | -
Transport into the Mitochondria (Carnitine) | (9Z,12Z,15Z,18Z,21Z)-tetracosapentaenoylcarnitine [cytosol] <=> (9Z,12Z,15Z,18Z,21Z)-tetracosapentaenoylcarnitine [mitochondria] | several | - | SLC25A20 | -
Transport into the Mitochondria (Carnitine) | (6Z,9Z,12Z,15Z,18Z)-tetracosapentaenoylcarnitine [cytosol] <=> (6Z,9Z,12Z,15Z,18Z)-tetracosapentaenoylcarnitine [mitochondria] | several | 3.6.1.15 | SLC25A20 | -
Transport into the Mitochondria (Carnitine) | (9Z,12Z,15Z,18Z)-tetracosatetraenoylcarnitine [cytosol] <=> (9Z,12Z,15Z,18Z)-tetracosatetraenoylcarnitine [mitochondria] | several | - | SLC25A20 | -
Transport into the Mitochondria (Carnitine) | (5Z,8Z,11Z,14Z,17Z)-eicosapentaenoylcarnitine [cytosol] <=> (5Z,8Z,11Z,14Z,17Z)-eicosapentaenoylcarnitine [mitochondria] | several | 1.11.1.7 | SLC25A20 | -
Transport into the Mitochondria (Carnitine) | tetradecenoylcarnitine(5) [cytosol] <=> tetradecenoylcarnitine(5) [mitochondria] | several | 2.7.1.28 | SLC25A20 | -
Palmitoyl Coenzyme A:L-Carnitine O-Palmitoyltransferase | L-carnitine + linoleoyl-CoA => CoA + linoleic-carnitine | peroxisome | 2.3.1.21 | CPT1A and CPT2 | 1735445, 1988962, 2355017, 6361812, 7892212
Long-Chain-Fatty-Acid---Coa Ligase | ATP + CoA + palmitolate => AMP + PPi + (2E)-hexadecenoyl-CoA | endoplasmic reticulum | 6.2.1.3 | ACSL4 or ACSL3 or SLC27A2 or ACSL1 or ACSL5 | 8584017
Long-Chain-Fatty-Acid---Coa Ligase | ATP + CoA + palmitolate => AMP + PPi + (2E)-hexadecenoyl-CoA | cytosol | 6.2.1.3 | ACSL4 or ACSL3 or SLC27A2 or ACSL1 or ACSL5 | 8584017
Carnitine O-Palmitoyltransferase | L-carnitine + (2E)-hexadecenoyl-CoA <=> CoA + hexadecenoylcarnitine(9) | cytosol | 2.3.1.21 | CPT1A or CPT1B | -
C161 Transport into the Mitochondria | hexadecenoylcarnitine(9) [cytosol] <=> hexadecenoylcarnitine(9) [mitochondria] | several | 2.3.1.21 | SLC25A20 | -
Long-Chain-Fatty-Acid---Coa Ligase | ATP + CoA + 8 H+ + stearidonic acid => AMP + PPi + stearoyl-CoA | endoplasmic reticulum | 6.2.1.3 | ACSL4 or ACSL3 or SLC27A2 or ACSL1 or ACSL5 | 8584017
Long-Chain-Fatty-Acid---Coa Ligase | ATP + CoA + linolenate => AMP + gamma-linolenoyl-CoA + PPi | endoplasmic reticulum | 6.2.1.3 | ACSL4 or ACSL3 or SLC27A2 or ACSL1 or ACSL5 | 8584017
Long-Chain-Acyl Coenzyme A Dehydrogenase | 3-oxooleoyl-CoA + CoA => acetyl-CoA + palmitoleoyl-CoA | mitochondria | 2.3.1.86 | (HADHB and ACAA2) or (ACAA1 and HADHB) | -
RE1516X | FAD + linoleoyl-CoA <=> FADH2 + trans,cis,cis-2,9,12-octadecatrienoyl-CoA | peroxisome | 1.3.99.13 | ACOX3 or ACOX1 | 10407780, 11356167, 8973539
RE1517X | cis,cis-palmito-7,10-dienoyl-CoA + FAD <=> FADH2 + trans,cis,cis-2,7,10-hexadecatrienoyl-CoA | peroxisome | 1.3.99.13 | ACOX3 or ACOX1 | 10407780, 11356167, 8973539
RE1518X | cis,cis-myristo-5,8-dienoyl-CoA + FAD <=> FADH2 + trans-2-cis,cis-5,8-tetradecatrienoyl-CoA | peroxisome | 1.3.99.13 | ACOX3 or ACOX1 | 10407780, 11356167, 8973539
Long-Chain-Fatty-Acid- Coenzyme A Ligase | ATP + CoA + palmitolate => AMP + palmitoleoyl-CoA + PPi | mitochondria | 6.2.1.3 | ACSL4 or ACSL3 or ACSL1 or ACSL5 | 10479480, 9784915
RE2913X | FAD + palmitoleoyl-CoA <=> FADH2 + trans,cis-hexadeca-2,9-dienoyl-CoA | peroxisome | 1.3.99.3 | ACOX3 or ACOX1 | 1047780, 11135616, 8973539
RE2914X | (7Z)-tetradecenoyl-CoA + FAD <=> FADH2 + trans,cis-myristo-2,7-dienoyl-CoA | peroxisome | 1.3.99.3 | ACOX3 or ACOX1 | 1047780, 11135616, 8973539
Acyl Coenzyme A Oxidase | cis,cis-myristo-5,8-dienoyl-CoA + O2 => H2O2 + trans-2-cis,cis-5,8-tetradecatrienoyl-CoA | mitochondria | 1.3.3.6 | ACOX1 | 10407780, 7775433
Dodecenoyl Coenzyme A Isomerase | trans-2-cis,cis-5,8-tetradecatrienoyl-CoA <=> (3E,5Z,8Z)-Tetradecatrienoyl Coenzyme A | mitochondria | 5.3.3.8 | EHHADH or ECI1 or ECI2 | 10407780, 7775433
RE3000M | (3E,5Z,8Z)-Tetradecatrienoyl Coenzyme A <=> Trans-2-Cis,Cis-4,8-Tetradecatrienoyl Coenzyme A | mitochondria | 2.3.1.16 | ECH1 | 10407780, 7775433
2,4-Dienoyl Coenzyme A Reductase (NADPH) | H+ + NADPH + Trans-2-Cis,Cis-4,8-Tetradecatrienoyl Coenzyme A <=> NADP+ + Trans-3-Cis-8-Tetradecadienoyl Coenzyme A | mitochondria | 1.3.1.34 | DECR1 | 10407780, 7775433
Dodecenoyl Coenzyme A Isomerase | Trans-2-Cis-8-Tetradecadienoyl Coenzyme A <=> Trans-3-Cis-8-Tetradecadienoyl Coenzyme A | mitochondria | 5.3.3.8 | EHHADH or ECI1 or ECI2 | 10407780, 7775433
Enoyl Coenzyme A Hydratase | H2O + Trans-2-Cis-8-Tetradecadienoyl Coenzyme A <=> (3S)-3-Hydroxy-Cis-8-Tetradecenoyl Coenzyme A | mitochondria | 4.2.1.17 | HADHA or EHHADH or ECHS1 or HADHB | 10407780, 7775433
3-Hydroxyacyl Coenzyme A Dehydrogenase | NAD+ + (3S)-3-Hydroxy-Cis-8-Tetradecenoyl Coenzyme A <=> H+ + NADH + 3-Oxo-Cis-8-Tetradecenoyl Coenzyme A | mitochondria | 1.1.1.35 | HSD17B10 or EHHADH or HSD17B4 or HADH | 10407780, 7775433
Phytanate- Coenzyme A Ligase | ATP + CoA + phytanic acid <=> AMP + PPi + 3(S)-Phytanoyl Coenzyme A | peroxisome | 6.2.1.24 | SLC27A2 | 11356164
Phytanoyl Coenzyme A Dioxygenase | AKG + O2 + 3(S)-Phytanoyl Coenzyme A => CO2 + succinate + 3(S)-2-Hydroxyphytanoyl Coenzyme A | peroxisome | 1.14.11.18 | PHYH | 8954107
RE3072X | 3(S)-2-Hydroxyphytanoyl Coenzyme A <=> 2(S)-pristanal + formyl-CoA | peroxisome | 1.2.1.3 | HACL1 | 10468558
RE3110R | (6Z,9Z,12Z,15Z)-octadecatetraenoyl-CoA + H+ + malonyl-CoA => CO2 + CoA + 3-keto-eicosa-8,11,14,17-all-cis-tetraenoyl-CoA | endoplasmic reticulum | 3.3.2.9 | ELOVL1 or ELOVL6 | 10970790
RE3112R | H+ + NADPH + 3-keto-eicosa-8,11,14,17-all-cis-tetraenoyl-CoA <=> NADP+ + 3(S)-hydroxy-all-cis-8,11,14,17-eicosatetraenoyl-CoA | endoplasmic reticulum | 3.1.3.59 | ELOVL1 | 10970790
RE3113R | 3(S)-hydroxy-all-cis-8,11,14,17-eicosatetraenoyl-CoA <=> H2O + eicosa-(2E,8Z,11Z,14Z,17Z)-pentaenoyl-CoA | endoplasmic reticulum | - | ELOVL1 | 10970790
RE3106R | H+ + NADPH + eicosa-(2E,8Z,11Z,14Z,17Z)-pentaenoyl-CoA <=> (8Z,11Z,14Z,17Z)-eicosatetraenoyl-CoA + NADP+ | endoplasmic reticulum | - | ELOVL1 | 10970790
RE3170R | (8Z,11Z,14Z,17Z)-eicosatetraenoyl-CoA + H+ + malonyl-CoA => CO2 + CoA + 3-oxo-docosa-10,13,16,19-all-cis-tetraenoyl-CoA | endoplasmic reticulum | - | ELOVL1 or ELOVL6 | 10970790
RE3171R | H+ + NADPH + 3-oxo-docosa-10,13,16,19-all-cis-tetraenoyl-CoA <=> NADP+ + 3(S)-hydroxy-docosa-10,13,16,19-all-cis-tetraenoyl-CoA | endoplasmic reticulum | 6.2.1.3 | ELOVL1 | 10970790
RE3172R | 3(S)-hydroxy-docosa-10,13,16,19-all-cis-tetraenoyl-CoA <=> H2O + trans,cis,cis,cis,cis-2,10,13,16,19-docosapentaenoyl-CoA | endoplasmic reticulum | - | ELOVL1 | 10970790
RE3169R | H+ + NADPH + trans,cis,cis,cis,cis-2,10,13,16,19-docosapentaenoyl-CoA <=> 10,13,16,19-docosatetraenoyl-CoA + NADP+ | endoplasmic reticulum | 1.1.1.35 | ELOVL1 | 10970790
RE3174R | 10,13,16,19-docosatetraenoyl-CoA + H+ + malonyl-CoA => CO2 + CoA + 3-oxo-tetracosa-12,15,18,21-all-cis-tetraenoyl-CoA | endoplasmic reticulum | - | ELOVL1 or ELOVL6 | 10970790
RE3175R | H+ + NADPH + 3-oxo-tetracosa-12,15,18,21-all-cis-tetraenoyl-CoA <=> NADP+ + 3(S)-hydroxy-tetracosa-12,15,18,21-all-cis-tetraenoyl-CoA | endoplasmic reticulum | - | ELOVL1 | 10970790
RE3176 | 3(S)-hydroxy-tetracosa-12,15,18,21-all-cis-tetraenoyl-CoA <=> H2O + trans,cis,cis,cis,cis-2,12,15,18,21-tetracosapentaenoyl-CoA | endoplasmic reticulum | - | ELOVL1 | 10970790
RE3173 | H+ + NADPH + trans,cis,cis,cis,cis-2,12,15,18,21-tetracosapentaenoyl-CoA <=> 12,15,18,21-tetracosatetraenoyl-CoA + NADP+ | endoplasmic reticulum | - | ELOVL1 | 10970790
RE3120R | (5Z,8Z,11Z,14Z,17Z)-eicosapentaenoyl-CoA + H+ + malonyl-CoA => CO2 + CoA + 3-oxo-docosa-7,10,13,16,19-all-cis-pentaenoyl-CoA | endoplasmic reticulum | 1.2.1.48 | ELOVL1 or ELOVL6 | 10970790
RE3121R | H+ + NADPH + 3-oxo-docosa-7,10,13,16,19-all-cis-pentaenoyl-CoA <=> NADP+ + 3(S)-hydroxy-docosa-7,10,13,16,19-all-cis-pentaenoyl-CoA | endoplasmic reticulum | 6.2.1.24 | ELOVL1 | 10970790
RE3122R | 3(S)-hydroxy-docosa-7,10,13,16,19-all-cis-pentaenoyl-CoA <=> H2O + 2-trans-7,10,13,16,19-all-cis-docosahexaenoyl-CoA | endoplasmic reticulum | 1.2.1.48 | ELOVL1 | 10970790
RE3119R | H+ + NADPH + 2-trans-7,10,13,16,19-all-cis-docosahexaenoyl-CoA <=> (7Z,10Z,13Z,16Z,19Z)-docosapentaenoyl-CoA + NADP+ | endoplasmic reticulum | 1.14.11.18 | ELOVL1 | 10970790
RE3147R | (4Z,7Z,10Z,13Z,16Z,19Z)-docosahexaenoyl-CoA + 3 H+ + NADPH <=> (7Z,10Z,13Z,16Z)-docosatetraenoyl-CoA + NADP+ | endoplasmic reticulum | - | ELOVL1 | 10970790
RE3148C | (7Z,10Z,13Z,16Z)-docosatetraenoyl-CoA + malonyl-CoA => 3-oxo-tetracosa-9,12,15,18,21-all-cis-pentaenoyl-CoA + CO2 + CoA + H+ | cytosol | - | ELOVL6 | 10970790
RE3161R | H+ + linoleoyl-CoA + malonyl-CoA => CO2 + CoA + 3-oxoeicosa-cis,cis-11,14-dienoyl-CoA | endoplasmic reticulum | - | ELOVL1 or ELOVL6 | 10970790
RE3162R | H+ + NADPH + 3-oxoeicosa-cis,cis-11,14-dienoyl-CoA <=> NADP+ + (3S)-hydroxy-eicosa-cis,cis-11,14-dienoyl-CoA | endoplasmic reticulum | - | ELOVL1 | 10970790
RE3163R | (3S)-hydroxy-eicosa-cis,cis-11,14-dienoyl-CoA <=> H2O + trans,cis,cis-2,11,14-eicosatrienoyl-CoA | endoplasmic reticulum | - | ELOVL1 | 10970790
RE3164R | H+ + NADPH + trans,cis,cis-2,11,14-eicosatrienoyl-CoA <=> (11Z,14Z)-eicosadienoyl-CoA + NADP+ | endoplasmic reticulum | - | ELOVL1 | 10970790
RE3165R | dihomo-gamma-linolenoyl-CoA + H+ + malonyl-CoA => CO2 + CoA + 3-oxo-docosa-cis,cis,cis-10,13,16-trienoyl-CoA | endoplasmic reticulum | - | ELOVL1 or ELOVL6 | 10970790
RE3166R | H+ + NADPH + 3-oxo-docosa-cis,cis,cis-10,13,16-trienoyl-CoA <=> NADP+ + 3(S)-hydroxy-10,13,16-all-cis-docosatrienoyl-CoA | endoplasmic reticulum | 6.2.1.3 | ELOVL1 | 10970790
RE3167R | 3(S)-hydroxy-10,13,16-all-cis-docosatrienoyl-CoA <=> H2O + trans,cis,cis,cis-2,10,13,16-docosatetraenoyl-CoA | endoplasmic reticulum | 1.3.1.70 | ELOVL1 | 10970790
RE3168R | H+ + NADPH + trans,cis,cis,cis-2,10,13,16-docosatetraenoyl-CoA <=> 10,13,16-docosatrienoyl-CoA + NADP+ | endoplasmic reticulum | 2.3.1.16 | ELOVL1 | 10970790
Transport of 2-Methylcrotonoyl Coenzyme A into Cytosol | tiglyl-CoA [mitochondria] <=> tiglyl-CoA [cytosol] | several | - | DBI | 20511713, 11859412, 16908521, 8001684
Production of Tiglylcarnitine | L-carnitine + tiglyl-CoA <=> CoA + Tiglyl Carnitine | cytosol | - | CPT1A or CPT1B | 8930414, 14518824
Transport of (R)-3-Hydroxybutanoyl Coenzyme A into Cytosol | (R)-3-hydroxybutanoyl-CoA [mitochondria] <=> (R)-3-hydroxybutanoyl-CoA [cytosol] | several | - | DBI | 20511713, 11859412, 16908521, 8001684
Production of 3-Hydroxybytyryl Carnitinec | L-carnitine + (R)-3-hydroxybutanoyl-CoA <=> CoA + 3-Hydroxy Butyryl Carnitine | cytosol | - | CPT1A or CPT1B | 17442642
Production of Decanoylcarnitine | decanoyl-CoA + L-carnitine <=> CoA + Decanoyl Carnitine | cytosol | - | CPT1A or CPT1B | 18767270, 18075239
Production of Sebacoylcarnitine | L-carnitine + Sebacoyl Coenzyme A <=> CoA + Sebacoyl Carnitine | cytosol | - | CPT1A or CPT1B | 20173117
Transport of Sebacoyl Carnitine into Cytosol | Sebacoyl Carnitine [peroxisome] <=> Sebacoyl Carnitine [cytosol] | several | - | SLC25A20 | -
Production of Dodecanoylcarnitine | lauroyl-CoA + L-carnitine <=> CoA + Lauroyl Carnitine | cytosol | - | CPT1A or CPT1B | 12828998, 9498103, 3955080
Production of Myristoylcarnitine | L-carnitine + myristoyl-CoA <=> CoA + tetradecanoylcarnitine | cytosol | - | CPT1A or CPT1B | 19137688, 15653102, 12403251
Production of Tetradecadienoylcarnitine | L-carnitine + Tetradecadienoyl Coenzyme A <=> CoA + Tetradecadienoyl Carnitine | cytosol | - | CPT1A or CPT1B | 11433098
Production of Hexanoylcarnitine | hexanoyl-CoA + L-carnitine <=> CoA + Hexanoyl Carnitine | cytosol | - | CPT1A or CPT1B | 8214594, 8496747, 8491807
Production of Adipoylcarnitine | L-carnitine + Adipoyl Coenzyme A <=> CoA + Adipoyl Carnitine | cytosol | - | CPT1A or CPT1B | -
Transport of Adipoyl Carnitine into Cytosol | Adipoyl Carnitine [peroxisome] <=> Adipoyl Carnitine [cytosol] | several | - | SLC25A20 | -
Production of Suberylcarnitine | L-carnitine + Suberyl Coenzyme A <=> CoA + Suberyl Carnitine | cytosol | - | CPT1A or CPT1B | -
Transport of Suberyl Carnitine into Cytosol | Suberyl Carnitine [peroxisome] <=> Suberyl Carnitine [cytosol] | several | - | SLC25A20 | -
Absorption Or Uptake of 13-Docosenoic Acid into Cells | ATP [cytosol] + cis-erucic acid [extracellular] + CoA [cytosol] => AMP [cytosol] + PPi [cytosol] + 13-Docosenoyl Coenzyme A [cytosol] | several | - | SLC27A5 or SLC27A1 or SLC27A2 or SLC27A3 or SLC27A4 | 16868315, 17901542, 17495600
Fatty Acid Beta Oxidation (C10:1->C8:0), Peroxisomal | (2E)-decenoyl-CoA + CoA + H2O + NAD+ => acetyl-CoA + H+ + NADH + octanoyl-CoA | peroxisome | - | ACAA1 and EHHADH and HSD17B4 | 20558530
Fatty Acid Beta Xoidation (C12:1->C10), Peroxisomal | (2E)-dodecenoyl-CoA + CoA + H2O + NAD+ => acetyl-CoA + decanoyl-CoA + H+ + NADH | peroxisome | - | ACAA1 and EHHADH and HSD17B4 | 10709653, 11296696, 11330072, 16766224
Formation of Dodecanedioyl Carnitine | L-carnitine + Dodecanedioyl Coenzyme A <=> CoA + Dodecanedioyl Carnitine | cytosol | - | CPT1A or CPT1B | -
Transport of Dodecanedioyl Carnitine into Cytosol | Dodecanedioyl Carnitine [peroxisome] <=> Dodecanedioyl Carnitine [cytosol] | several | - | SLC25A20 | -
Fatty Acid Alpha Oxidation (2-Hydroxyphytanoyl Coenzyme A) (NADP), Peroxisomal | 2-hydroxyphytanoyl-CoA + H2O + NADP+ => formyl-CoA + 2 H+ + NADPH + pristanic acid | peroxisome | - | ALDH3A2 and HACL1 | 11356164, 8144536
Long-Chain-Fatty-Acid- Coenzyme A Ligase | ATP + CoA + pristanic acid <=> (2S)-pristanoyl-CoA + AMP + PPi | peroxisome | 6.2.1.3 | ACSL4 or ACSL3 or SLC27A2 or ACSL1 or ACSL5 | 11060359, 11356164
Fatty Acid Activation (C15), Peroxisomal | ATP + CoA + pristanic acid => AMP + PPi + Pristanoyl Coenzyme A | peroxisome | - | SLC27A2 | 11591435, 10198260
Peroxisomal Lumped Long Chain Fatty Acid Oxidation | 3 CoA + 3 H2O + 3 NAD+ + 2 O2 + Pristanoyl Coenzyme A => acetyl-CoA + 5 H+ + 2 H2O2 + 3 NADH + 2 propanoyl-CoA + 4,8-Dimethylnonanoyl Coenzyme A | peroxisome | 3.1.4.17 | ACAA1 and ACOX3 and EHHADH and HSD17B4 | 11591435, 12814641, 15599942, 1679347, 7487879, 8188243
Carnitine Dimethyl Nonanoyl Transferase, Revsible, Peroxisomal | L-carnitine + 4,8-Dimethylnonanoyl Coenzyme A <=> CoA + 4,8-dimethylnonanoylcarnitine | peroxisome | 2.3.1.7 | CROT or CRAT | 15464416, 7829107
Peroxisomal Acyl Coenzyme A Thioesterase | H2O + Pristanoyl Coenzyme A => CoA + H+ + pristanic acid | peroxisome | - | ACOT2 | 10944470
Fatty Acid Beta Oxidation (C15Br->C13Br), Peroxisomal | CoA + H2O + NAD+ + O2 + Pristanoyl Coenzyme A => 4,8,12-trimethyltridecanoyl-CoA + H+ + H2O2 + NADH + propanoyl-CoA | peroxisome | - | ACAA1 and ACOX3 and EHHADH and HSD17B4 | 11591435
Fatty Acid Beta Oxidation (C13Br->C11Br), Peroxisomal | 4,8,12-trimethyltridecanoyl-CoA + CoA + H2O + NAD+ + O2 => acetyl-CoA + H+ + H2O2 + NADH + 2,6,10-Trimethyl Undecanoyl Coenzyme A | peroxisome | - | ACAA1 and ACOX3 and EHHADH and HSD17B4 | 11591435
Fatty Acid Beta Oxidation (C11Br->C9Br), Peroxisomal | CoA + H2O + NAD+ + O2 + 2,6,10-Trimethyl Undecanoyl Coenzyme A => H+ + H2O2 + NADH + propanoyl-CoA + 4,8-Dimethylnonanoyl Coenzyme A | peroxisome | - | ACAA1 and ACOX3 and EHHADH and HSD17B4 | 11591435
Fatty Acid Alpha Oxidation (2-Hydroxyphytanoyl Coenzyme A) (NAD), Peroxisomal | 2-hydroxyphytanoyl-CoA + H2O + NAD+ => formyl-CoA + 2 H+ + NADH + pristanic acid | peroxisome | - | ALDH3A2 and HACL1 | 11591435
Fatty Acid Beta Oxidation (C17->C15), Mitochondrial | CoA + FAD + H2O + heptadecanoyl-CoA + NAD+ => acetyl-CoA + FADH2 + H+ + NADH + pentadecanoyl-CoA | mitochondria | - | ACADVL and HADHA and HADHB | -
Beta Oxidation of Long Chain Fatty Acid (Odd Chain) | 6 CoA + 6 FAD + 6 H2O + 6 NAD+ + pentadecanoyl-CoA => 6 acetyl-CoA + 6 FADH2 + 6 H+ + 6 NADH + propanoyl-CoA | mitochondria | 1.3.99.3 | ACADM or ACADS | 2565344
Fatty Acid Beta Oxidation (C15->C13), Mitochondrial | CoA + FAD + H2O + NAD+ + pentadecanoyl-CoA => acetyl-CoA + FADH2 + H+ + NADH + Tridecanoyl Coenzyme A | mitochondria | - | ACADVL and HADHA and HADHB | -
Fatty Acid Beta Oxidation (C13->C11), Mitochondrial | CoA + FAD + H2O + NAD+ + Tridecanoyl Coenzyme A => acetyl-CoA + FADH2 + H+ + NADH + Undecanoyl Coenzyme A | mitochondria | - | ACADVL and HADHA and HADHB | -
Fatty Acid Beta Oxidation (C11->C9), Mitochondrial | CoA + FAD + H2O + NAD+ + Undecanoyl Coenzyme A => acetyl-CoA + FADH2 + H+ + NADH + Nonanoyl Coenzyme A | mitochondria | - | ACADM and ECHS1 and HADH and ACAA2 | -
Fatty Acid Beta Oxidation (C9->C7), Mitochondrial | CoA + FAD + H2O + NAD+ + Nonanoyl Coenzyme A => acetyl-CoA + FADH2 + H+ + NADH + Heptanoyl Coenzyme A | mitochondria | - | ACADM and ECHS1 and HADH and ACAA2 | -
Fatty Acid Beta Oxidation (C7->C5), Mitochondrial | CoA + FAD + H2O + NAD+ + Heptanoyl Coenzyme A => acetyl-CoA + FADH2 + H+ + NADH + Pentanoyl Coenzyme A | mitochondria | - | ACADM and ECHS1 and HADH and ACAA2 | -
Fatty Acid Beta Oxidation (C5->C3), Mitochondrial | CoA + FAD + H2O + NAD+ + Pentanoyl Coenzyme A => acetyl-CoA + FADH2 + H+ + NADH + propanoyl-CoA | mitochondria | - | ACADS and ECHS1 and HADH and ACAA2 | -
Fatty Acid Beta Oxidation (C18:2->C16:2), Mitochondrial | CoA + FAD + H2O + linoleoyl-CoA + NAD+ => acetyl-CoA + FADH2 + H+ + NADH + 7,10-Hexadecadienoyl Coenzyme A | mitochondria | - | ACADVL and HADHA and HADHB | -
Fatty Acid Beta Oxidation (C16:2->C14:2), Mitochondrial | CoA + FAD + H2O + NAD+ + 7,10-Hexadecadienoyl Coenzyme A => acetyl-CoA + FADH2 + H+ + NADH + 5,8-Tetradecadienoyl Coenzyme A | mitochondria | - | ACADVL and HADHA and HADHB | 20195903, 20490924
Fatty Acid Beta Oxidation (C18:2->C18:2Oh), Mitochondrial | FAD + H2O + linoleoyl-CoA => FADH2 + 3-Hydroxyoctadecadienoyl Coenzyme A | mitochondria | - | ACADVL and HADHA | 9510849
Transport of 3-Hydroxyoctadecadienoyl Coenzyme A from Mitochondria into Cytosol | 3-Hydroxyoctadecadienoyl Coenzyme A [mitochondria] <=> 3-Hydroxyoctadecadienoyl Coenzyme A [cytosol] | several | - | DBI | 20511713, 11859412, 16908521, 8001684
Production of 3-Hydroxyoctadecadienoylcarnitine | L-carnitine + 3-Hydroxyoctadecadienoyl Coenzyme A <=> CoA + 3-Hydroxyoctadecadienoylcarnitine | cytosol | - | CPT1A or CPT1B | -
Fatty Acid Beta Oxidation (C22:5->C22:6), Mitochondrial | (4Z,7Z,10Z,13Z,16Z)-docosapentaenoyl-CoA + FAD => FADH2 + 2,4,7,10,13,16-Docosahexenoyl Coenzyme A | mitochondria | - | ACADVL | -
Fatty Acid Beta Oxidation (C22:6->C22:5), Mitochondrial | H+ + NADPH + 2,4,7,10,13,16-Docosahexenoyl Coenzyme A => NADP+ + 3,7,10,13,16-Docosapentenoyl Coenzyme A | mitochondria | - | DECR1 | 7818482
Isomerization (C22:5), Mitochondrial | 3,7,10,13,16-Docosapentenoyl Coenzyme A => 2,7,10,13,16-Docosapentenoyl Coenzyme A | mitochondria | - | ECI1 | -
Fatty Acid Beta Oxidation (C22:5->C20:4), Mitochondrial | CoA + H2O + NAD+ + 2,7,10,13,16-Docosapentenoyl Coenzyme A => acetyl-CoA + H+ + NADH + 5,8,11,14-Eicosatetraenoyl Coenzyme A | mitochondria | - | HADHA and HADHB | 20195903, 20490924
Fatty Acid Beta Oxidation (C20:4->C18:4), Mitochondrial | CoA + FAD + H2O + NAD+ + 5,8,11,14-Eicosatetraenoyl Coenzyme A => acetyl-CoA + FADH2 + H+ + NADH + 3,6,9,12-Octadecatetraenoyl Coenzyme A | mitochondria | - | ACADVL and HADHA and HADHB | 20195903, 20490924
Isomerization of (C18:4), Mitochondrial | 3,6,9,12-Octadecatetraenoyl Coenzyme A => 2,6,9,12-Octadecatetraenoyl Coenzyme A | mitochondria | - | ECI1 | -
Fatty Acid Beta Oxidation (C18:4->C16:3), Mitochondrial | CoA + H2O + NAD+ + 2,6,9,12-Octadecatetraenoyl Coenzyme A => acetyl-CoA + H+ + NADH + 4,7,10-Hexadecatrienoyl Coenzyme A | mitochondria | - | HADHA and HADHB | 20195903, 20490924
Fatty Acid Beta Oxidation (C22:6->C22:7), Mitochondrial | (4Z,7Z,10Z,13Z,16Z,19Z)-docosahexaenoyl-CoA + FAD => FADH2 + 2,4,7,10,13,16,19-Docosaheptenoyl Coenzyme A | mitochondria | - | ACADVL | -
Fatty Acid Beta Oxidation (C22:7->C22:6), Mitochondrial | H+ + NADPH + 2,4,7,10,13,16,19-Docosaheptenoyl Coenzyme A => NADP+ + 3,7,10,13,16,19-Docosahexenoyl Coenzyme A | mitochondria | - | DECR1 | 7818482
Isomerization (C22:6), Mitochondrial | 3,7,10,13,16,19-Docosahexenoyl Coenzyme A => 2,7,10,13,16,19-Docosahexenoyl Coenzyme A | mitochondria | - | ECI1 | -
Fatty Acid Beta Oxidation (C22:6->C20:5), Mitochondrial | CoA + H2O + NAD+ + 2,7,10,13,16,19-Docosahexenoyl Coenzyme A => acetyl-CoA + H+ + NADH + 5,8,11,14,17-Eicosapentenoyl Coenzyme A | mitochondria | - | ACADVL and HADHA and HADHB | 20195903, 20490924
Fatty Acid Beta Oxidation (C20:5->C18:5), Mitochondrial | CoA + FAD + H2O + NAD+ + 5,8,11,14,17-Eicosapentenoyl Coenzyme A => acetyl-CoA + FADH2 + H+ + NADH + 3,6,9,12,15-Octadecapentenoyl Coenzyme A | mitochondria | - | ACADVL and HADHA and HADHB | 20195903, 20490924
Isomerization (C18:5), Mitochondrial | 3,6,9,12,15-Octadecapentenoyl Coenzyme A => 2,6,9,12,15-Octadecapentenoyl Coenzyme A | mitochondria | - | ECI1 | -
Fatty Acid Beta Oxidation (C18:5->C16:4), Mitochondrial | CoA + H2O + NAD+ + 2,6,9,12,15-Octadecapentenoyl Coenzyme A => acetyl-CoA + H+ + NADH + 4,7,10,13-Hexadecatetraenoyl Coenzyme A | mitochondria | - | ACADVL and HADHA and HADHB | 20195903, 20490924
Hydrolysis of 5, 8, 11, 14, 17-Eicosapentenoylcoa to 5, 8, 11, 14, 17-Eicosapentenoic Acid | H2O + 5,8,11,14,17-Eicosapentenoyl Coenzyme A => CoA + H+ + 5,8,11,14,17-Eicosapentenoic Acid | mitochondria | 3.1.2.2 | ACOT7 or ACOT8 or ACOT13 or ACOT2 | 11755680
Fatty Acid Omega Oxidation (C22->W-Ohc22), Endoplasmatic Reticulum | behenic acid + NADPH + O2 => H2O + NADP+ + W-Hydroxydocosanoicacid | endoplasmic reticulum | - | CYP4F2 and CYP4F3 | 15716582, 19783438
Transport of W-Hydroxydocosanoic Acid by Diffusion | W-Hydroxydocosanoicacid [endoplasmic reticulum] <=> W-Hydroxydocosanoicacid [cytosol] | several | - | - | 10331655, 11478366
Fatty Acid Omega Oxidation (W-Ohc22->C22Dc) | H2O + 2 NAD+ + W-Hydroxydocosanoicacid => 2 H+ + 2 NADH + Docosanedioicacid | cytosol | - | ALDH3A2 and ADH5 | 15716582
Fatty Acid Beta Oxidation (C24:1->C22:1), Peroxisomal | (15Z)-tetracosenoyl-CoA + CoA + H2O + NAD+ + O2 => acetyl-CoA + H+ + H2O2 + NADH + 13-Docosenoyl Coenzyme A | peroxisome | - | ACAA1 and EHHADH and HSD17B4 and ACOX1 | 20626744
Fatty Acid Beta Oxidation (C22:1->C20:1), Peroxisomal | CoA + H2O + NAD+ + O2 + 13-Docosenoyl Coenzyme A => acetyl-CoA + H+ + H2O2 + NADH + 11-Eicosenoyl Coenzyme A | peroxisome | - | ACAA1 and EHHADH and HSD17B4 and ACOX1 | 20626744
Fatty Acid Beta Xoidation (C20:1->C18:1), Peroxisomal | CoA + H2O + NAD+ + O2 + 11-Eicosenoyl Coenzyme A => acetyl-CoA + H+ + H2O2 + NADH + 9-Octadecenoyl Coenzyme A | peroxisome | - | ACAA1 and EHHADH and HSD17B4 and ACOX1 | 20626744, 3821403
Fatty Acid Beta Xoidation (C18:1->C16:1), Peroxisomal | CoA + H2O + NAD+ + O2 + 9-Octadecenoyl Coenzyme A => acetyl-CoA + H+ + H2O2 + NADH + 7-Hexadecenoyl Coenzyme A | peroxisome | - | ACAA1 and EHHADH and HSD17B4 and ACOX1 | 10709653, 11296696, 11330072, 16766224, 3821403
Fatty Acid Beta Xoidation (C16:1->C14:1), Peroxisomal | CoA + H2O + NAD+ + O2 + 7-Hexadecenoyl Coenzyme A => acetyl-CoA + H+ + H2O2 + NADH + 5-Tetradecenoyl Coenzyme A | peroxisome | - | ACAA1 and EHHADH and HSD17B4 and ACOX1 | 10709653, 11296696, 11330072, 16766224
Fatty Acid Beta Xoidation (C14:1->C12:1), Peroxisomal | CoA + H2O + NAD+ + O2 + 5-Tetradecenoyl Coenzyme A => (3Z)-dodecenoyl-CoA + acetyl-CoA + H+ + H2O2 + NADH | peroxisome | - | ACAA1 and EHHADH and HSD17B4 and ACOX1 | 10709653, 11296696, 11330072, 16766224
Malonylcoa->Malonylcarnitine | L-carnitine + malonyl-CoA <=> CoA + Malonyl Carnitine | cytosol | - | CPT1A or CPT1B | 12651823, 18192268
Succ->C4Dcc | L-carnitine + succinyl-CoA <=> CoA + Succinyl Carnitine | cytosol | - | CPT1A or CPT1B | 15060085
Transport of Succinyl Carnitine into Cytosol | Succinyl Carnitine [peroxisome] <=> Succinyl Carnitine [cytosol] | several | - | SLC25A20 | -
Fatty Acid Omega Oxidation (W-Ohc16->C16Dc) | 16-hydroxyhexadecanoic acid + H2O + 2 NAD+ => 3 H+ + 2 NADH + Hexadecanediocacid | cytosol | - | ALDH3A2 and ADH5 | 15060085
Transport of Hexadecanedioc Acid by Diffusion | Hexadecanediocacid [cytosol] <=> Hexadecanediocacid [endoplasmic reticulum] | several | - | - | 10331655, 11478366
Fatty Acid Activation (C16Dc), Endoplasmatic Reticulum | ATP + CoA + Hexadecanediocacid => AMP + PPi + Hexadecanedioyl Coenzyme A | endoplasmic reticulum | - | ACSL5 | 15060085
Transport of Hexadecanedioyl Coa | Hexadecanedioyl Coenzyme A [endoplasmic reticulum] <=> Hexadecanedioyl Coenzyme A [cytosol] | several | - | DBI | 20511713, 11859412, 16908521, 8001684
Production of Hexadecanedioylcarnitine | L-carnitine + Hexadecanedioyl Coenzyme A <=> CoA + Hexadecanedioic Acid Mono-L-Carnitine Ester | cytosol | - | CPT1A or CPT1B | 20173117
Transport of Hexadecanedioyl Coa | Hexadecanedioyl Coenzyme A [endoplasmic reticulum] => Hexadecanedioyl Coenzyme A [peroxisome] | several | - | DBI | 20511713, 11859412, 16908521, 8001684
Fatty Acid Beta Oxidation (C16Dc->C14Dc), Peroxisomal | CoA + H2O + NAD+ + O2 + Hexadecanedioyl Coenzyme A => acetyl-CoA + H+ + H2O2 + NADH + Tetradecanedioyl Coenzyme A | peroxisome | - | ACAA1 and EHHADH and HSD17B4 and ACOX1 | 15060085, 9827430
Fatty Acid Beta Oxidation (C14Dc->C12Dc), Peroxisomal | CoA + H2O + NAD+ + O2 + Tetradecanedioyl Coenzyme A => acetyl-CoA + H+ + H2O2 + NADH + Dodecanedioyl Coenzyme A | peroxisome | - | ACAA1 and EHHADH and HSD17B4 and ACOX1 | 15060085, 9827430, 12651823
Thioesterification of Dodecanedioyl Coenzyme A for Release into Cytosol | H2O + Dodecanedioyl Coenzyme A => CoA + H+ + Dodecanedioic Acid | peroxisome | - | ACOT8 | 15007068, 18538142
Fatty Acid Beta Oxidation (C12Dc->C10Dc), Peroxisomal | CoA + H2O + NAD+ + O2 + Dodecanedioyl Coenzyme A => acetyl-CoA + H+ + H2O2 + NADH + Sebacoyl Coenzyme A | peroxisome | - | ACAA1 and EHHADH and HSD17B4 and ACOX1 | 15060085, 9827430
Fatty Acid Beta Oxidation (C10Dc->C8Dc) | CoA + H2O + NAD+ + O2 + Sebacoyl Coenzyme A => acetyl-CoA + H+ + H2O2 + NADH + Suberyl Coenzyme A | peroxisome | - | ACAA1 and EHHADH and HSD17B4 and ACOX1 | 15060085, 9827430
Fatty Acid Beta Oxidation (C8Dc->C6Dc), Peroxisomal | CoA + H2O + NAD+ + O2 + Suberyl Coenzyme A => acetyl-CoA + H+ + H2O2 + NADH + Adipoyl Coenzyme A | peroxisome | - | ACAA1 and EHHADH and HSD17B4 and ACOX1 | 15060085, 9827430
Production of Adipoyl Carnitine | L-carnitine + Adipoyl Coenzyme A <=> CoA + Adipoyl Carnitine | peroxisome | - | CROT | 15060085, 20560540
Thioesterification of Adipoyl Coenzyme A for Release into Cytosol | H2O + Adipoyl Coenzyme A => CoA + H+ + Adipic Acid | peroxisome | - | ACOT8 | 15007068, 18538142
Fatty Acid Beta Oxidation (C6Dc->C4Dc), Peroxisomal | CoA + H2O + NAD+ + O2 + Adipoyl Coenzyme A => acetyl-CoA + H+ + H2O2 + NADH + succinyl-CoA | peroxisome | - | ACAA1 and EHHADH and HSD17B4 and ACOX1 | 15060085, 9827430
Production of Succinyl Carnitine | L-carnitine + succinyl-CoA <=> CoA + Succinyl Carnitine | peroxisome | - | CROT | 15060085, 20560540
Thioesterification of Succinyl Coenzyme A for Release into Cytosol | H2O + succinyl-CoA => CoA + H+ + succinate | peroxisome | 3.1.2.3 | ACOT8 | 15007068, 18538142
Formation of 3-Hydroxy-Adipoyl Coa | H2O + O2 + Adipoyl Coenzyme A => H2O2 + 3-Hydroxy-Adipoyl Coenzyme A | peroxisome | 1.3.3.6, 4.2.1.17 | (EHHADH and ACOX1) or (ECH1 and ACOX1) | 2739576
Thioesterification of Suberyl Coenzyme A for Release into Cytosol | H2O + Suberyl Coenzyme A => CoA + H+ + Suberic Acid | peroxisome | - | ACOT8 | 15007068, 18538142
Production of Suberyl Carnitine | L-carnitine + Suberyl Coenzyme A <=> CoA + Suberyl Carnitine | peroxisome | - | CROT | 15060085, 20560540
Formation of 3-Hydoxy-Suberyl Coa | H2O + O2 + Suberyl Coenzyme A => H2O2 + 3-Hydoxy-Suberyl Coenzyme A | peroxisome | 1.3.3.6, 4.2.1.17 | (EHHADH and ACOX1) or (ECH1 and ACOX1) | -
Production of Sebacoyl Carnitine | L-carnitine + Sebacoyl Coenzyme A <=> CoA + Sebacoyl Carnitine | peroxisome | - | CROT | 15060085, 20560540
Thioesterification of Sebacoylcoa for Release into Cytosol | H2O + Sebacoyl Coenzyme A => CoA + H+ + Sebacicacid | peroxisome | - | ACOT8 | 15007068, 18538142
Formation of 3-Hydroxy-Sebacoyl Coa | H2O + O2 + Sebacoyl Coenzyme A => H2O2 + 3-Hydroxy-Sebacoyl Coenzyme A | peroxisome | 1.3.3.6, 4.2.1.17 | (EHHADH and ACOX1) or (ECH1 and ACOX1) | 8295400, 14708889, 1444166
Production of Dodecanedioyl Carnitine | L-carnitine + Dodecanedioyl Coenzyme A <=> CoA + Dodecanedioyl Carnitine | peroxisome | - | CROT | 15060085, 20560540
Fatty Acid Beta Oxidation Trans (C18:2->C16:2), Mitochondrial | (6Z,9Z)-octadecadienoyl-CoA + CoA + FAD + H2O + NAD+ => acetyl-CoA + FADH2 + H+ + NADH + Trans7,10-Hexadecadienoyl Coenzyme A | mitochondria | - | ACADVL and HADHA and HADHB | 20195903, 20490924
Fatty Acid Beta Oxidation (C16:2->C16:2Oh), Mitochondrial | FAD + H2O + Trans7,10-Hexadecadienoyl Coenzyme A => FADH2 + 3-Hydroxy Trans7,10-Hexadecadienoyl Coenzyme A | mitochondria | - | ACADVL and HADHA | 21281499
Transport of 3-Hydroxy Trans7, 10-Hexadecadienoylcoa from Mitochondria into Cytosol | 3-Hydroxy Trans7,10-Hexadecadienoyl Coenzyme A [mitochondria] <=> 3-Hydroxy Trans7,10-Hexadecadienoyl Coenzyme A [cytosol] | several | - | DBI | 20511713, 11859412, 16908521, 8001684
Production of 3-Hydroxy Hexadecadienoyl Carnitine | L-carnitine + 3-Hydroxy Trans7,10-Hexadecadienoyl Coenzyme A <=> CoA + 3-Hydroxy Trans7,10-Hexadecadienoyl Carnitine | cytosol | - | CPT1A or CPT1B | 21281499
Fatty Acid Beta Oxidation Trans (C16:2->C14:2), Mitochondrial | CoA + FAD + H2O + NAD+ + Trans7,10-Hexadecadienoyl Coenzyme A => acetyl-CoA + FADH2 + H+ + NADH + Trans5,8Tetradecadienoyl Coenzyme A | mitochondria | - | ACADVL and HADHA and HADHB | 20195903, 20490924
Fatty Acid Beta Oxidation (C14:2->C14:2Oh), Mitochondrial | FAD + H2O + Trans5,8Tetradecadienoyl Coenzyme A => FADH2 + 3-Hydroxy Trans5,8Tetradecadienoyl Coenzyme A | mitochondria | - | ACADVL and HADHA | 21281499
Transport of 3-Hydroxytetradeca Dienoyl Coenzyme A from Mitochondria into Cytosol | 3-Hydroxy Trans5,8Tetradecadienoyl Coenzyme A [mitochondria] <=> 3-Hydroxy Trans5,8Tetradecadienoyl Coenzyme A [cytosol] | several | - | DBI | 20511713, 11859412, 16908521, 8001684
Production of 3-Hydroxytetradeca Dienoyl Carnitine | L-carnitine + 3-Hydroxy Trans5,8Tetradecadienoyl Coenzyme A <=> CoA + 3-Hydroxy Trans5,8Tetradecadienoyl Carnitine | cytosol | - | CPT1A or CPT1B | 21281499
Fatty Acid Beta Oxidation Trans (C14:2->C12:2), Mitochondrial | CoA + FAD + H2O + NAD+ + Trans5,8Tetradecadienoyl Coenzyme A => acetyl-CoA + FADH2 + H+ + NADH + Trans3,6Dodecadienoyl Coenzyme A | mitochondria | - | ACADVL and HADHA and HADHB | 20195903, 20490924
Isomerization Trans (C12:2), Mitochondrial | Trans3,6Dodecadienoyl Coenzyme A => Trans2,6Dodecadienoyl Coenzyme A | mitochondria | - | ECI1 | -
Fatty Acid Beta Oxidation Trans (C12:2->C10:1), Mitochondrial | CoA + H2O + NAD+ + Trans2,6Dodecadienoyl Coenzyme A => acetyl-CoA + H+ + NADH + Trans4Decenoyl Coenzyme A | mitochondria | - | ECHS1 and HADH and ACAA2 | 20195903, 20490924
Fatty Acid Beta Oxidation Trans (C10:1->C10:2), Mitochondrial | FAD + Trans4Decenoyl Coenzyme A => FADH2 + Cis2Trans4Decadienoyl Coenzyme A | mitochondria | - | ACADM | 15337167
Fatty Acid Beta Oxidation Trans (C10:2->C10:1), Mitochondrial | H+ + NADPH + Cis2Trans4Decadienoyl Coenzyme A => NADP+ + trans-3-decenoyl-CoA | mitochondria | - | DECR1 | 7818482
Hydrolysis of Trans7, 10-Hexadecadienoylcoa to 7Z, 10Z-Hexadecadienoic Acid | H2O + Trans7,10-Hexadecadienoyl Coenzyme A => CoA + H+ + 7Z,10Z-Hexadecadienoic Acid | mitochondria | 3.1.2.2 | ACOT7 or ACOT8 or ACOT13 or ACOT2 | 11755680
Transport of Glutaryl Coenzyme A from Mitochondria into Cytosol | glutaryl-CoA [mitochondria] <=> glutaryl-CoA [cytosol] | several | - | DBI | 20511713, 11859412, 16908521, 8001684
Production of Glutaryl Carnitine | H+ + L-carnitine + glutaryl-CoA <=> CoA + Glutaryl Carnitine | cytosol | - | CPT1A or CPT1B | 16602100
Transport of 3-Hydroxyisovalerylcoa from Mitochondria into the Cytosol | 3-Hydroxyisovaleryl Coenzyme A [mitochondria] <=> 3-Hydroxyisovaleryl Coenzyme A [cytosol] | several | - | DBI | 20511713, 11859412, 16908521, 8001684
(3-Hydroxyisovalerylcoa->3-Hydroxyisovalerylcarnitine) | L-carnitine + 3-Hydroxyisovaleryl Coenzyme A <=> CoA + 3-Hydroxy-Isovaleryl Carnitine | cytosol | - | CPT1A or CPT1B | -
Transport of Isovaleryl Coenzyme A from Mitochondria into Cytosol | isovaleryl-CoA [mitochondria] => isovaleryl-CoA [cytosol] | several | - | DBI | 20511713, 11859412, 16908521, 8001684
Production of Isovalerylcarnitine | L-carnitine + isovaleryl-CoA <=> CoA + Isovaleryl Carnitine | cytosol | - | CPT1A or CPT1B | 20807522, 20591710
Uptake of Vaccenic Acid | ATP [cytosol] + cis-vaccenic acid [extracellular] + CoA [cytosol] => AMP [cytosol] + PPi [cytosol] + 11-Octadecenoyl Coenzyme A [cytosol] | several | - | SLC27A5 or SLC27A1 or SLC27A2 or SLC27A3 or SLC27A4 | 16868315, 17901542, 17495600
Transport of 11-Octadecenoyl Carnitine into the Mitochondrial Matrix | L-carnitine + 11-Octadecenoyl Coenzyme A <=> CoA + 11-Octadecenoyl Carnitine | cytosol | - | CPT1A or CPT1B | -
Transport of 11-Octadecenoyl Carnitine into the Mitochondrial Matrix | 11-Octadecenoyl Carnitine [cytosol] <=> 11-Octadecenoyl Carnitine [mitochondria] | several | - | SLC25A20 | -
Dehydrogenation of Heptadecanoyl Coa | FAD + heptadecanoyl-CoA => FADH2 + Trans-Delta-2-Heptadecanoyl Coenzyme A | mitochondria | 1.3.8.8 | ACADL | -
Hydrolysis of Heptadecenoyl Coa | H2O + Trans-Delta-2-Heptadecanoyl Coenzyme A => CoA + H+ + Trans-Delta-2-Heptadecanoic Acid | mitochondria | 3.1.2.2 | ACOT7 or ACOT8 or ACOT13 or ACOT2 | 11755680
Hydrolysis of Trans, Cis, Cis-2, 11, 14-Eicosatrienoyl Coenzyme A to Trans, Cis, Cis-2, 11, 14-Eicosatrienoic Acid | H2O + trans,cis,cis-2,11,14-eicosatrienoyl-CoA => CoA + H+ + Trans,Cis,Cis-2,11,14-Eicosatrienoic Acid | cytosol | 3.1.2.2 | ACOT7 or ACOT13 or ACOT11 or ACOT1 | 11755680
Electron Transfer Flavoprotein | FADH2 + Electron Transfer Flavoprotein Oxidized => FAD + Electron Transfer Flavoprotein Reduced | mitochondria | - | ETFB and ETFA | 3170610, 7601336
Electron Transfer Flavoprotein-Ubiquinone Oxidoreductase | ubiquinone + Electron Transfer Flavoprotein Reduced => ubiquinol + Electron Transfer Flavoprotein Oxidized | mitochondria | 1.5.5.1 | ETFDH | 10444348, 12049629
Peroxisomal Acyl Coenzyme A Thioesterase | H2O + phytanoyl-CoA => CoA + H+ + Phytanate | peroxisome | - | ACOT2 | 10944470
Fatty Acid Activation (C16Br), Peroxisomal | ATP + CoA + Phytanate => AMP + phytanoyl-CoA + PPi | peroxisome | - | SLC27A2 | 11591435

Subsystem: Fatty acid oxidation